# Biosynthesis of secondary metabolites - Actinospongiicola halichondriae (part 2 of 2)
KEGG pathway ahai01110
Organism: Actinospongiicola halichondriae (Prokaryotes > Bacteria > Actinomycetota > Actinospongiicola)
The steps and any description are KEGG's general ones. This genome's genes are matched to them by orthology.
Only part of this genome's gene assignments is listed here.

Further reactions:
  Ultra-long-chain mono-unsaturated trans-2-enoyl-[acyl-carrier protein] <=> Ultra-long-chain mono-unsaturated acyl-[acyl-carrier protein]. Ultra-long-chain mono-unsaturated acyl-[acyl-carrier protein] + NAD+ <=> Ultra-long-chain mono-unsaturated trans-2-enoyl-[acyl-carrier protein] + NADH + H+ (R13269, EC 1.3.1.118). Catalysed by meromycolic acid enoyl-[acyl-carrier protein] reductase: fabI (AB8619_09645).
  Ultra-long-chain di-unsaturated trans-2-enoyl-[acyl-carrier protein] <=> Ultra-long-chain di-unsaturated acyl-[acyl-carrier protein]. Ultra-long-chain di-unsaturated acyl-[acyl-carrier protein] + NAD+ <=> Ultra-long-chain di-unsaturated trans-2-enoyl-[acyl-carrier protein] + NADH + H+ (R13273, EC 1.3.1.118). Catalysed by meromycolic acid enoyl-[acyl-carrier protein] reductase: fabI.
  Acetyl-CoA <=> Malonyl-CoA. ATP + Acetyl-CoA + HCO3- <=> ADP + Orthophosphate + Malonyl-CoA (R00742, EC 6.4.1.2). Catalysed by acetyl-CoA/propionyl-CoA/long-chain acyl-CoA carboxylase, biotin carboxylase, biotin carboxyl carrier protein: AB8619_12620.
  Acetaldehyde <=> Acetate. Acetaldehyde + NAD+ + H2O <=> Acetate + NADH + H+ (R00710, EC 1.2.1.3). Catalysed by aldehyde dehydrogenase (NAD+): AB8619_01885.
  Acetate <=> Acetyl-CoA. ATP + Acetate + CoA <=> AMP + Diphosphate + Acetyl-CoA (R00235, EC 6.2.1.1). Catalysed by acetyl-CoA synthetase: acs (AB8619_16335).
  Propanoyl-CoA + Acetyl-CoA <=> 2-Methylacetoacetyl-CoA. Propanoyl-CoA + Acetyl-CoA <=> CoA + 2-Methylacetoacetyl-CoA (R00927, EC 2.3.1.16). Catalysed by acetyl-CoA acyltransferase: AB8619_00160.
  Malonyl-CoA <=> Dodecanoyl-[acyl-carrier protein]. Malonyl-CoA + Acetyl-CoA <=> Dodecanoyl-[acyl-carrier protein] (R11671). Catalysed by 3-oxoacyl-[acyl-carrier protein] reductase: AB8619_03265.
  Pyruvate <=> Phosphoenolpyruvate. ATP + Pyruvate <=> ADP + Phosphoenolpyruvate (R00200, EC 2.7.1.40). Catalysed by pyruvate kinase: pyk (AB8619_08045).
  Pyruvate <=> Acetyl-CoA. Pyruvate + CoA + NAD+ <=> Acetyl-CoA + CO2 + NADH + H+ (R00209, EC 1.2.1.104). Catalysed by dihydrolipoyl dehydrogenase: lpdA.
  Oxaloacetate <=> Phosphoenolpyruvate. GTP + Oxaloacetate <=> GDP + Phosphoenolpyruvate + CO2 (R00431, EC 4.1.1.32). Catalysed by phosphoenolpyruvate carboxykinase (GTP): AB8619_05235.
  Oxaloacetate <=> Phosphoenolpyruvate. ITP + Oxaloacetate <=> IDP + Phosphoenolpyruvate + CO2 (R00726, EC 4.1.1.32). Catalysed by phosphoenolpyruvate carboxykinase (GTP): AB8619_05235.
  Sinapyl alcohol <=> Syringyl lignin (R03919, EC 1.11.1.21). Catalysed by catalase-peroxidase: katG (AB8619_15080).
  3,4-Dihydroxy-L-phenylalanine <=> Dopamine. 3,4-Dihydroxy-L-phenylalanine <=> Dopamine + CO2 (R02080, EC 4.1.1.28). Catalysed by aromatic-L-amino-acid/L-tryptophan decarboxylase: AB8619_15850.
  L-Tyrosine <=> Tyramine. L-Tyrosine <=> Tyramine + CO2 (R00736, EC 4.1.1.28). Catalysed by aromatic-L-amino-acid/L-tryptophan decarboxylase: AB8619_15850.
  Coniferyl alcohol <=> Guaiacyl lignin (R02596, EC 1.11.1.21). Catalysed by catalase-peroxidase: katG.
  4-Coumaryl alcohol <=> p-Hydroxyphenyl lignin (R04007, EC 1.11.1.21). Catalysed by catalase-peroxidase: katG.
  Dimethylallyl diphosphate <=> tRNA containing 6-isopentenyladenosine. Dimethylallyl diphosphate + tRNA adenine <=> Diphosphate + tRNA containing 6-isopentenyladenosine (R01122, EC 2.5.1.75). Catalysed by tRNA dimethylallyltransferase: miaA (AB8619_05820).
  2-Oxoglutarate <=> Succinyl-CoA. 2-Oxoglutarate + CoA + NAD+ <=> Succinyl-CoA + CO2 + NADH + H+ (R08549, EC 1.2.1.105). Catalysed by dihydrolipoyl dehydrogenase: lpdA.
  L-Glutamate <=> 2-Oxoglutarate. 2 L-Glutamate + NADP+ <=> L-Glutamine + 2-Oxoglutarate + NADPH + H+ (R00114, EC 1.4.1.13). Catalysed by glutamate synthase (NADPH) large chain: gltB (AB8619_03170); glutamate synthase (NADPH) small chain: AB8619_03165.
  L-Glutamate <=> L-Glutamyl 5-phosphate. ATP + L-Glutamate <=> ADP + L-Glutamyl 5-phosphate (R00239, EC 2.7.2.11). Catalysed by glutamate 5-kinase: proB (AB8619_11320).
  N-Acetyl-L-glutamate <=> N-Acetyl-L-glutamate 5-phosphate. ATP + N-Acetyl-L-glutamate <=> ADP + N-Acetyl-L-glutamate 5-phosphate (R02649, EC 2.7.2.8). Catalysed by acetylglutamate kinase: argB (AB8619_09135).
  Uroporphyrinogen I <=> Coproporphyrinogen I. Uroporphyrinogen I <=> Coproporphyrinogen I + 4 CO2 (R04972, EC 4.1.1.37). Catalysed by uroporphyrinogen decarboxylase: hemE.
  Coproporphyrinogen III <=> Coproporphyrin III. Coproporphyrinogen III + 3 Oxygen <=> Coproporphyrin III + 3 Hydrogen peroxide (R04178, EC 1.3.3.15). Catalysed by protoporphyrinogen/coproporphyrinogen III oxidase: hemG.
  3-Phospho-D-glycerate <=> 3-Phospho-D-glyceroyl phosphate. ATP + 3-Phospho-D-glycerate <=> ADP + 3-Phospho-D-glyceroyl phosphate (R01512, EC 2.7.2.3). Catalysed by phosphoglycerate kinase: AB8619_07200.
  L-Serine <=> O-Phospho-L-serine. O-Phospho-L-serine + H2O <=> L-Serine + Orthophosphate (R00582, EC 3.1.3.3). Catalysed by phosphoserine / homoserine phosphotransferase: thrH.
  O-Phospho-L-serine <=> 3-Phosphonooxypyruvate. O-Phospho-L-serine + 2-Oxoglutarate <=> 3-Phosphonooxypyruvate + L-Glutamate (R04173, EC 2.6.1.52). Catalysed by phosphoserine aminotransferase: serC (AB8619_12970).
  L-Serine <=> L-Cysteine. L-Serine + Hydrogen sulfide <=> L-Cysteine + H2O (R00891, EC 4.2.1.22). Catalysed by cystathionine beta-synthase: AB8619_10715.
  L-Serine <=> L-Cystathionine. L-Serine + L-Homocysteine <=> L-Cystathionine + H2O (R01290, EC 4.2.1.22). Catalysed by cystathionine beta-synthase: AB8619_10715.
  L-Homocysteine <=> L-Methionine. 5-Methyltetrahydrofolate + L-Homocysteine <=> Tetrahydrofolate + L-Methionine (R00946, EC 2.1.1.13). Catalysed by 5-methyltetrahydrofolate--homocysteine methyltransferase: metH (AB8619_12820).
  2-(2'-Methylthio)ethylmalic acid <=> 3-(2'-Methylthio)ethylmalic acid (R08620, EC 4.2.1.170). Catalysed by 3-isopropylmalate/(R)-2-methylmalate dehydratase large subunit: leuC.
  2-Phospho-D-glycerate <=> Phosphoenolpyruvate. 2-Phospho-D-glycerate <=> Phosphoenolpyruvate + H2O (R00658, EC 4.2.1.11). Catalysed by enolase 1/2/3: eno (AB8619_13550).
  Ammonia <=> L-Glutamine. L-Glutamine + H2O <=> L-Glutamate + Ammonia (R00256, EC 3.5.1.2, 6.3.5.5). Catalysed by carbamoyl-phosphate synthase large subunit: carB; carbamoyl-phosphate synthase small subunit: carA; phosphoribosylformylglycinamidine synthase subunit PurQ / glutaminase: purQ (AB8619_17760).
  L-Proline <=> (S)-1-Pyrroline-5-carboxylate. L-Proline + NAD+ <=> (S)-1-Pyrroline-5-carboxylate + NADH + H+ (R01248, EC 1.5.1.2). Catalysed by pyrroline-5-carboxylate reductase: proC (AB8619_16725).
  L-Proline <=> (S)-1-Pyrroline-5-carboxylate. L-Proline + NADP+ <=> (S)-1-Pyrroline-5-carboxylate + NADPH + H+ (R01251, EC 1.5.1.2). Catalysed by pyrroline-5-carboxylate reductase: proC.
  Links D-Glyceraldehyde and D-Glycerate. D-Glyceraldehyde + NAD+ + H2O <=> D-Glycerate + NADH + H+ (R01752, EC 1.2.1.3). Catalysed by aldehyde dehydrogenase (NAD+): AB8619_01885.
  ADP <=> ATP. ATP + NDP <=> ADP + Nucleoside triphosphate (R00331, EC 2.7.4.6). Catalysed by nucleoside-diphosphate kinase: ndk (AB8619_11410).
  N-Acetyl-L-glutamate 5-semialdehyde <=> N-Acetyl-L-glutamate 5-phosphate. N-Acetyl-L-glutamate 5-semialdehyde + Orthophosphate + NADP+ <=> N-Acetyl-L-glutamate 5-phosphate + NADPH + H+ (R03443, EC 1.2.1.38). Catalysed by N-acetyl-gamma-glutamyl-phosphate reductase: argC (AB8619_09140).
  sn-Glycerol 3-phosphate <=> Glycerone phosphate. sn-Glycerol 3-phosphate + NAD+ <=> Glycerone phosphate + NADH + H+ (R00842, EC 1.1.1.94). Catalysed by glycerol-3-phosphate dehydrogenase (NAD(P)+): AB8619_04610.
  sn-Glycerol 3-phosphate <=> Glycerone phosphate. sn-Glycerol 3-phosphate + NADP+ <=> Glycerone phosphate + NADPH + H+ (R00844, EC 1.1.1.94). Catalysed by glycerol-3-phosphate dehydrogenase (NAD(P)+): AB8619_04610.
  D-Ribulose 5-phosphate <=> D-Xylulose 5-phosphate (R01529, EC 5.1.3.1). Catalysed by ribulose-phosphate 3-epimerase: rpe (AB8619_11610).
  D-Fructose 1,6-bisphosphate <=> Glycerone phosphate + D-Glyceraldehyde 3-phosphate (R01068, EC 4.1.2.13). Catalysed by fructose-bisphosphate aldolase, class I: AB8619_09045.
  D-Glyceraldehyde 3-phosphate <=> Glycerone phosphate (R01015, EC 5.3.1.1). Catalysed by triosephosphate isomerase (TIM): tpiA (AB8619_07205).
  D-Glyceraldehyde 3-phosphate <=> 3-Phospho-D-glyceroyl phosphate. D-Glyceraldehyde 3-phosphate + Orthophosphate + NAD+ <=> 3-Phospho-D-glyceroyl phosphate + NADH + H+ (R01061, EC 1.2.1.12). Catalysed by glyceraldehyde 3-phosphate dehydrogenase (phosphorylating): gap (AB8619_07195).
  D-Glyceraldehyde 3-phosphate + D-Fructose 6-phosphate <=> D-Erythrose 4-phosphate + D-Xylulose 5-phosphate. D-Fructose 6-phosphate + D-Glyceraldehyde 3-phosphate <=> D-Erythrose 4-phosphate + D-Xylulose 5-phosphate (R01067, EC 2.2.1.1). Catalysed by transketolase: tkt (AB8619_08170).
  D-Glyceraldehyde 3-phosphate + Sedoheptulose 7-phosphate <=> D-Xylulose 5-phosphate + D-Ribose 5-phosphate. Sedoheptulose 7-phosphate + D-Glyceraldehyde 3-phosphate <=> D-Ribose 5-phosphate + D-Xylulose 5-phosphate (R01641, EC 2.2.1.1). Catalysed by transketolase: tkt.
  D-Ribose 5-phosphate <=> 5-Phospho-alpha-D-ribose 1-diphosphate. ATP + D-Ribose 5-phosphate <=> AMP + 5-Phospho-alpha-D-ribose 1-diphosphate (R01049, EC 2.7.6.1). Catalysed by ribose-phosphate pyrophosphokinase: AB8619_13590.
  D-Ribose 5-phosphate <=> D-Ribulose 5-phosphate (R01056, EC 5.3.1.6). Catalysed by ribose 5-phosphate isomerase B: rpiB (AB8619_13840).
  D-Glyceraldehyde 3-phosphate + Sedoheptulose 7-phosphate <=> D-Erythrose 4-phosphate + D-Fructose 6-phosphate. Sedoheptulose 7-phosphate + D-Glyceraldehyde 3-phosphate <=> D-Erythrose 4-phosphate + D-Fructose 6-phosphate (R08575, EC 2.2.1.2). Catalysed by transaldolase: tal (AB8619_08165).
  D-Fructose 6-phosphate <=> D-Fructose 1,6-bisphosphate. D-Fructose 1,6-bisphosphate + H2O <=> D-Fructose 6-phosphate + Orthophosphate (R00762, EC 3.1.3.11). Catalysed by fructose-1,6-bisphosphatase II: glpX (AB8619_13755).
  L-2-Aminoadipate <=> 2-Oxoadipate. L-2-Aminoadipate + 2-Oxoglutarate <=> 2-Oxoadipate + L-Glutamate (R01939, EC 2.6.1.39). Catalysed by 2-aminoadipate transaminase: AB8619_07640.
  2-Oxoadipate <=> Glutaryl-CoA. 2-Oxoadipate + CoA + NAD+ <=> Glutaryl-CoA + CO2 + NADH + H+ (R01933, EC 1.2.1.-). Catalysed by dihydrolipoyl dehydrogenase: lpdA.
  Indole <=> L-Tryptophan. L-Serine + Indole <=> L-Tryptophan + H2O (R00674, EC 4.2.1.20). Catalysed by tryptophan synthase alpha chain: trpA.
  Propanoyl-CoA <=> (S)-Methylmalonyl-CoA. ATP + Propanoyl-CoA + HCO3- <=> ADP + Orthophosphate + (S)-Methylmalonyl-CoA (R01859, EC 6.4.1.3). Catalysed by acetyl-CoA/propionyl-CoA/long-chain acyl-CoA carboxylase, biotin carboxylase, biotin carboxyl carrier protein: AB8619_12620.
  (S)-Malate <=> Fumarate. (S)-Malate <=> Fumarate + H2O (R01082, EC 4.2.1.2). Catalysed by fumarate hydratase, class II: fumC (AB8619_14545).
  alpha-D-Glucose 6-phosphate <=> beta-D-Glucose 6-phosphate (R02739, EC 5.3.1.9). Catalysed by glucose-6-phosphate isomerase: pgi (AB8619_05945).
  beta-D-Glucose 6-phosphate <=> D-Glucono-1,5-lactone 6-phosphate. beta-D-Glucose 6-phosphate + NADP+ <=> D-Glucono-1,5-lactone 6-phosphate + NADPH + H+ (R02736, EC 1.1.1.363, 1.1.1.49). Catalysed by glucose-6-phosphate 1-dehydrogenase: zwf (AB8619_16610).
  D-Glucono-1,5-lactone 6-phosphate <=> 6-Phospho-D-gluconate. D-Glucono-1,5-lactone 6-phosphate + H2O <=> 6-Phospho-D-gluconate (R02035, EC 3.1.1.31). Catalysed by 6-phosphogluconolactonase: pgl (AB8619_08160).
  6-Phospho-D-gluconate <=> D-Ribulose 5-phosphate. 6-Phospho-D-gluconate + NADP+ <=> D-Ribulose 5-phosphate + CO2 + NADPH + H+ (R01528, EC 1.1.1.44). Catalysed by 6-phosphogluconate dehydrogenase: gnd (AB8619_16615).
  6-Phospho-D-gluconate <=> D-Ribulose 5-phosphate. 6-Phospho-D-gluconate + NAD+ <=> D-Ribulose 5-phosphate + CO2 + NADH + H+ (R10221, EC 1.1.1.343). Catalysed by 6-phosphogluconate dehydrogenase: gnd.
  beta-D-Glucose 6-phosphate <=> D-Glucono-1,5-lactone 6-phosphate. beta-D-Glucose 6-phosphate + NAD+ <=> D-Glucono-1,5-lactone 6-phosphate + NADH + H+ (R10907, EC 1.1.1.363). Catalysed by glucose-6-phosphate 1-dehydrogenase: zwf.
  alpha-D-Glucose 6-phosphate <=> beta-D-Fructose 6-phosphate (R02740, EC 5.3.1.9). Catalysed by glucose-6-phosphate isomerase: pgi.
  alpha-D-Glucose 6-phosphate <=> D-Fructose 6-phosphate (R13199, EC 5.3.1.9). Catalysed by glucose-6-phosphate isomerase: pgi.
  D-Glucose 6-phosphate <=> D-Glucose. ATP + D-Glucose <=> ADP + D-Glucose 6-phosphate (R00299, EC 2.7.1.2). Catalysed by glucokinase: AB8619_06295.
  D-Glucose 6-phosphate <=> D-Fructose 6-phosphate (R00771, EC 5.3.1.9). Catalysed by glucose-6-phosphate isomerase: pgi.
  D-Glucose 6-phosphate <=> 1D-myo-Inositol 3-phosphate (R07324, EC 5.5.1.4). Catalysed by myo-inositol-1-phosphate synthase: AB8619_04350.
  Succinate <=> Succinyl-CoA. ATP + Succinate + CoA <=> ADP + Orthophosphate + Succinyl-CoA (R00405, EC 6.2.1.5). Catalysed by succinyl-CoA synthetase alpha subunit: sucD (AB8619_15740); succinyl-CoA synthetase beta subunit: sucC (AB8619_15745).
  Succinate <=> Fumarate. Quinone + Succinate <=> Hydroquinone + Fumarate (R02164, EC 1.3.5.1). Catalysed by succinate dehydrogenase iron-sulfur subunit: AB8619_15565.
  Aminofructose 6-phosphate <=> Iminoerythrose 4-phosphate. Aminofructose 6-phosphate + D-Ribose 5-phosphate <=> Iminoerythrose 4-phosphate + Sedoheptulose 7-phosphate (R06590, EC 2.2.1.1). Catalysed by transketolase: tkt.
  IMP <=> 1-(5'-Phosphoribosyl)-5-formamido-4-imidazolecarboxamide. IMP + H2O <=> 1-(5'-Phosphoribosyl)-5-formamido-4-imidazolecarboxamide (R01127, EC 3.5.4.10). Catalysed by phosphoribosylaminoimidazolecarboxamide formyltransferase / IMP cyclohydrolase: purH (AB8619_15715).
  Xanthosine 5'-phosphate <=> Xanthine. Xanthosine 5'-phosphate + Diphosphate <=> Xanthine + 5-Phospho-alpha-D-ribose 1-diphosphate (R02142, EC 2.4.2.8). Catalysed by hypoxanthine phosphoribosyltransferase: hpt (AB8619_01995).
  Ethanol <=> Acetaldehyde. Ethanol + NAD+ <=> Acetaldehyde + NADH + H+ (R00754, EC 1.1.1.1). Catalysed by S-(hydroxymethyl)glutathione dehydrogenase / alcohol dehydrogenase: AB8619_08570.
  5-Phosphoribosylamine <=> 5-Phospho-alpha-D-ribose 1-diphosphate. 5-Phosphoribosylamine + Diphosphate + L-Glutamate <=> L-Glutamine + 5-Phospho-alpha-D-ribose 1-diphosphate + H2O (R01072, EC 2.4.2.14). Catalysed by amidophosphoribosyltransferase: purF (AB8619_17735).
  Butanoyl-CoA <=> Crotonoyl-CoA. Butanoyl-CoA + FAD <=> FADH2 + Crotonoyl-CoA (R01175, EC 1.3.8.7). Catalysed by acyl-CoA dehydrogenase: AB8619_06040, AB8619_18620.
  beta-D-Glucose <=> beta-D-Glucose 6-phosphate. ATP + beta-D-Glucose <=> ADP + beta-D-Glucose 6-phosphate (R01600, EC 2.7.1.2). Catalysed by glucokinase: AB8619_06295.
  alpha-D-Glucose <=> alpha-D-Glucose 6-phosphate. ATP + alpha-D-Glucose <=> ADP + alpha-D-Glucose 6-phosphate (R01786, EC 2.7.1.2). Catalysed by glucokinase: AB8619_06295.
  (S)-2-Methylbutanoyl-CoA <=> 2-Methylbut-2-enoyl-CoA. (S)-2-Methylbutanoyl-CoA + Acceptor <=> 2-Methylbut-2-enoyl-CoA + Reduced acceptor (R03172, EC 1.3.8.7). Catalysed by acyl-CoA dehydrogenase: AB8619_06040, AB8619_18620.
  Links (S)-2-Methylbutanoyl-CoA and CoA. (S)-2-Methylbutanoyl-CoA + Enzyme N6-(dihydrolipoyl)lysine <=> CoA + [Dihydrolipoyllysine-residue (2-methylpropanoyl)transferase] S-(2-methylbutanoyl)dihydrolipoyllysine (R03174, EC 2.3.1.168). Catalysed by 2-oxoisovalerate dehydrogenase E2 component (dihydrolipoyl transacylase): sucB (AB8619_12895).
  5-Phosphoribosylamine <=> 5'-Phosphoribosylglycinamide. ATP + 5-Phosphoribosylamine + Glycine <=> ADP + Orthophosphate + 5'-Phosphoribosylglycinamide (R04144, EC 6.3.4.13). Catalysed by phosphoribosylamine---glycine ligase: purD (AB8619_17790).
  5'-Phosphoribosylglycinamide <=> 5'-Phosphoribosyl-N-formylglycinamide. 10-Formyltetrahydrofolate + 5'-Phosphoribosylglycinamide <=> Tetrahydrofolate + 5'-Phosphoribosyl-N-formylglycinamide (R04325, EC 2.1.2.2). Catalysed by phosphoribosylglycinamide formyltransferase 1: purN (AB8619_15720).
  5'-Phosphoribosyl-N-formylglycinamide <=> 2-(Formamido)-N1-(5'-phosphoribosyl)acetamidine. ATP + 5'-Phosphoribosyl-N-formylglycinamide + L-Glutamine + H2O <=> ADP + Orthophosphate + 2-(Formamido)-N1-(5'-phosphoribosyl)acetamidine + L-Glutamate (R04463, EC 6.3.5.3). Catalysed by phosphoribosylformylglycinamidine synthase subunit PurS: purS (AB8619_17765); phosphoribosylformylglycinamidine synthase subunit PurQ / glutaminase: purQ; phosphoribosylformylglycinamidine synthase subunit PurL: purL (AB8619_17750).
  2-(Formamido)-N1-(5'-phosphoribosyl)acetamidine <=> Aminoimidazole ribotide. ATP + 2-(Formamido)-N1-(5'-phosphoribosyl)acetamidine <=> ADP + Orthophosphate + Aminoimidazole ribotide (R04208, EC 6.3.3.1). Catalysed by phosphoribosylformylglycinamidine cyclo-ligase: purM (AB8619_17730).
  1-(5-Phospho-D-ribosyl)-5-amino-4-imidazolecarboxylate <=> 1-(5'-Phosphoribosyl)-5-amino-4-(N-succinocarboxamide)-imidazole. ATP + 1-(5-Phospho-D-ribosyl)-5-amino-4-imidazolecarboxylate + L-Aspartate <=> ADP + Orthophosphate + 1-(5'-Phosphoribosyl)-5-amino-4-(N-succinocarboxamide)-imidazole (R04591, EC 6.3.2.6). Catalysed by phosphoribosylaminoimidazole-succinocarboxamide synthase: AB8619_17770.
  1-(5'-Phosphoribosyl)-5-amino-4-(N-succinocarboxamide)-imidazole <=> 1-(5'-Phosphoribosyl)-5-amino-4-imidazolecarboxamide. 1-(5'-Phosphoribosyl)-5-amino-4-(N-succinocarboxamide)-imidazole <=> Fumarate + 1-(5'-Phosphoribosyl)-5-amino-4-imidazolecarboxamide (R04559, EC 4.3.2.2). Catalysed by adenylosuccinate lyase: purB (AB8619_17775).
  1-(5'-Phosphoribosyl)-5-amino-4-imidazolecarboxamide <=> 1-(5'-Phosphoribosyl)-5-formamido-4-imidazolecarboxamide. 10-Formyltetrahydrofolate + 1-(5'-Phosphoribosyl)-5-amino-4-imidazolecarboxamide <=> Tetrahydrofolate + 1-(5'-Phosphoribosyl)-5-formamido-4-imidazolecarboxamide (R04560, EC 2.1.2.3). Catalysed by phosphoribosylaminoimidazolecarboxamide formyltransferase / IMP cyclohydrolase: purH.
  dTDP-6-deoxy-beta-L-talose <=> dTDP-L-rhamnose (R10279, EC 5.1.3.25). Catalysed by dTDP-L-rhamnose 4-epimerase: AB8619_13415.
  Very-long-chain acyl-CoA <=> Very-long-chain alpha-carboxyacyl-CoA. ATP + Very-long-chain acyl-CoA + HCO3- <=> ADP + Orthophosphate + Very-long-chain alpha-carboxyacyl-CoA (R13256, EC 6.4.1.-). Catalysed by acetyl-CoA/propionyl-CoA/long-chain acyl-CoA carboxylase, biotin carboxylase, biotin carboxyl carrier protein: AB8619_12620.
  Links Very-long-chain acyl-[acyl-carrier protein] and Very-long-chain trans-2-enoyl-[acyl-carrier protein]. Very-long-chain acyl-[acyl-carrier protein] + NAD+ <=> Very-long-chain trans-2-enoyl-[acyl-carrier protein] + NADH + H+ (R13265, EC 1.3.1.118). Catalysed by meromycolic acid enoyl-[acyl-carrier protein] reductase: fabI.
  UDP-glucose <=> D-Glucose 1-phosphate. UTP + D-Glucose 1-phosphate <=> Diphosphate + UDP-glucose (R00289, EC 2.7.7.9). Catalysed by UTP--glucose-1-phosphate uridylyltransferase: galU (AB8619_03360).
  D-Fructose <=> D-Fructose 6-phosphate. ATP + D-Fructose <=> ADP + D-Fructose 6-phosphate (R00760, EC 2.7.1.4). Catalysed by fructokinase: AB8619_09695.
  alpha,alpha'-Trehalose 6-phosphate <=> alpha,alpha-Trehalose. alpha,alpha'-Trehalose 6-phosphate + H2O <=> alpha,alpha-Trehalose + Orthophosphate (R02778, EC 3.1.3.12). Catalysed by trehalose 6-phosphate phosphatase: otsB (AB8619_02470).
  Enzyme N6-(dihydrolipoyl)lysine + NAD+ <=> Enzyme N6-(lipoyl)lysine + NADH + H+ (R07618, EC 1.8.1.4). Catalysed by dihydrolipoyl dehydrogenase: lpdA.
  Long-chain acyl-[acyl-carrier protein] + NAD+ <=> Long-chain trans-2-enoyl-[acyl-carrier protein] + NADH + H+ (R13261, EC 1.3.1.118). Catalysed by meromycolic acid enoyl-[acyl-carrier protein] reductase: fabI.

Other genes on the map:
  plsX (AB8619_05300): phosphate acyltransferase [K03621; EC 2.3.1.274]

Modules complete in this genome:
  Valine/isoleucine biosynthesis, pyruvate => valine / 2-oxobutanoate => isoleucine (M00019)
  Pantothenate biosynthesis, valine/L-aspartate => pantothenate (M00119)
  Leucine biosynthesis, 2-oxoisovalerate => 2-oxoisocaproate (M00432)
  dTDP-L-Rha biosynthesis, Glc-1P => dTDP-L-Rha (M00793)
  Ornithine-ammonia cycle (M00978)
